phaeogem Ectocarpus sp2 MALE: L-arginine biosynthesis II (acetyl cycle)
Organism: Ectocarpus
9 reactions and 24 genes.

reaction | equation | compartment | EC | gene rule | PMID
ACETYLORNTRANSAM-RXN: N2-Acetyl-L-ornithine:2-oxoglutarate aminotransferase | N-acetyl-L-ornithine + 2-oxoglutarate <-> L-glutamate + N-acetyl-L-glutamate 5-semialdehyde | cytosol | - | (Ecto_sp2_M_contig4663_10886_1) or (Ecto_sp2_M_contig456_10738_1) | -
N-ACETYLGLUTPREDUCT-RXN: N-Acetyl-L-glutamate-5-semialdehyde:NADP+ 5-oxidoreductase | N-acetyl-L-glutamate 5-semialdehyde + NADP+ + phosphate <-> H+ + N-acetylglutamyl-phosphate + NADPH | cytosol | - | (Ecto_sp2_M_contig5391_11950_1) or (Ecto_sp2_M_contig4507_10666_1) | -
ACETYLGLUTKIN-RXN: ATP:N-acetyl-L-glutamate 5-phosphotransferase | N-acetyl-L-glutamate + ATP <-> N-acetylglutamyl-phosphate + ADP | cytosol | - | (Ecto_sp2_M_contig108_638_1) or (Ecto_sp2_M_contig5391_11950_1) | -
GLUTAMATE-N-ACETYLTRANSFERASE-RXN: N2-Acetyl-L-ornithine:L-glutamate N-acetyltransferase | L-glutamate + N-acetyl-L-ornithine -> N-acetyl-L-glutamate + L-ornithine | cytosol | - | (Ecto_sp2_M_contig16595_4122_1) or (Ecto_sp2_M_contig2600_7226_1) or (Ecto_sp2_M_contig18672_5001_1) or (Ecto_sp2_M_contig18672_5001_1 and Ecto_sp2_M_contig16595_4122_1) or (Ecto_sp2_M_contig15800_3764_1) | -
N-ACETYLTRANSFER-RXN: Acetyl-CoA:L-glutamate N-acetyltransferase | L-glutamate + acetyl-CoA <-> H+ + N-acetyl-L-glutamate + CoA | cytosol | - | (Ecto_sp2_M_contig1701_4323_1) or (Ecto_sp2_M_contig16595_4122_1) or (Ecto_sp2_M_contig18672_5001_1) or (Ecto_sp2_M_contig2600_7226_1) or (Ecto_sp2_M_contig15800_3764_1) or (Ecto_sp2_M_contig18672_5001_1 and Ecto_sp2_M_contig16595_4122_1) or (Ecto_sp2_M_contig1701_4323_1 and Ecto_sp2_M_contig15800_3764_1) | -
ORNCARBAMTRANSFER-RXN: Carbamoyl-phosphate:L-ornithine carbamoyltransferase | L-ornithine + carbamoyl phosphate <-> H+ + L-citrulline + phosphate | cytosol | - | Ecto_sp2_M_contig61_12902_1 | -
ARGSUCCINSYN-RXN: L-Citrulline:L-aspartate ligase (AMP-forming) | L-aspartate + L-citrulline + ATP -> H+ + L-arginino-succinate + diphosphate + AMP | cytosol | - | Ecto_sp2_M_contig1231_1715_1 | -
ARGSUCCINLYA-RXN: N-(L-Argininosuccinate) arginie-lyase | L-arginino-succinate <-> L-arginine + fumarate | cytosol | - | Ecto_sp2_M_contig11425_1106_1 | -
CARBPSYN-RXN: Carbon-dioxide:L-glutamine amido-ligase (ADP-forming, | 2 ATP + L-glutamine + hydrogencarbonate + H2O -> L-glutamate + carbamoyl phosphate + 2 ADP + phosphate + 2 H+ | cytosol | - | (Ecto_sp2_M_contig7107_14118_1) or (Ecto_sp2_M_contig250_6953_1) or (Ecto_sp2_M_contig1018_159_1) or (Ecto_sp2_M_contig1018_161_1) or (Ecto_sp2_M_contig1018_160_1) or (Ecto_sp2_M_contig2884_7842_1) or (Ecto_sp2_M_contig17485_4527_1) or (Ecto_sp2_M_contig1018_161_1 and Ecto_sp2_M_contig1018_162_1 and Ecto_sp2_M_contig250_6953_1) or (Ecto_sp2_M_contig18813_5055_1) or (Ecto_sp2_M_contig6450_13347_1 and Ecto_sp2_M_contig10994_783_1 and Ecto_sp2_M_contig17485_4527_1 and Ecto_sp2_M_contig7107_14118_1) or (Ecto_sp2_M_contig10994_783_1 and Ecto_sp2_M_contig7107_14118_1) or (Ecto_sp2_M_contig6450_13347_1) or (Ecto_sp2_M_contig1018_162_1) or (Ecto_sp2_M_contig6450_13347_1 and Ecto_sp2_M_contig17485_4527_1) | -